One subsystem of Path2Models BMID000000142539, a genome-scale metabolic model of Wolbachia endosymbiont of Onchocerca ochengi: 5 reactions and 3 genes.
The model assigns no subsystems; reactions are grouped by the KEGG pathway of their KEGG reaction, so a group may be only a fragment of its pathway. Arrows are two-way because the pipeline did not curate directions.

1. L-Glutamate:ammonia ligase (ADP-forming), EC 6.3.1.2
   H(+) + L-glutamine zwitterion + ADP + phosphate <-> NH4(+) + ATP + L-glutamate  (intracellular)
   Genes: wOo_09620

2. L-glutamate:NAD+ oxidoreductase (deaminating), EC 1.4.1.2, 1.4.1.3, 1.4.1.4
   H2O + NAD(+) + L-glutamate <-> H(+) + NADH(2-) + NH4(+) + 2-oxoglutarate  (intracellular)
   Genes: wOo_06980 or wOo_04400

3. L-glutamate:NAD+ oxidoreductase (transaminating), EC 1.4.1.14
   H(+) + NADH(2-) + 2-oxoglutarate + L-glutamine zwitterion <-> NAD(+) + 2 L-glutamate  (intracellular)
   Genes: wOo_04400 or wOo_06980

4. L-Glutamate:NADP+ oxidoreductase (transaminating), EC 1.4.1.13
   H(+) + 2-oxoglutarate + L-glutamine zwitterion + NADPH <-> NADP(+) + 2 L-glutamate  (intracellular)
   Genes: wOo_04400 or wOo_06980

5. L-Glutamate:NADP+ oxidoreductase (deaminating), EC 1.4.1.13, 1.4.1.2, 1.4.1.3, 1.4.1.4
   H2O + NADP(+) + L-glutamate <-> H(+) + NH4(+) + 2-oxoglutarate + NADPH  (intracellular)
   Genes: wOo_04400 or wOo_06980

Genes: wOo_06980, wOo_04400, wOo_09620

Subsystem: Nitrogen metabolism